Arnold2014_WT_Cntl_Loopless_tpt2 (HAHerrmann/FluxSamplingCol0Fum2): pyruvate decarboxylation
Organism: Arabidopsis thaliana
3 reactions and 7 genes.

- ThPP, Thiamine pyrophosphate + H+, proton + Pyruvate → 2-(alpha-Hydroxyethyl)thiamine diphosphate + CO2, carbon dioxide in the mitochondrion. Pyr dehydrogenase (EC 2.2.1.6, 1.2.4.1), encoded by 2*(E1 ALPHA [AT1G59900]) and 2*(MAB1 [AT5G50850]).
- 2-(alpha-Hydroxyethyl)thiamine diphosphate + Lipoamide → ThPP, Thiamine pyrophosphate + Acetyldihydrolipoamide in the mitochondrion. Pyr dehydrogenase (EC 1.2.4.1), encoded by 2*(E1 ALPHA [AT1G59900]) and 2*(MAB1 [AT5G50850]).
- CoA + Acetyldihydrolipoamide → Acetyl-Coenzyme A + Dihydrolipoamide in the mitochondrion. DHL acetyltransferase (EC 2.3.1.12), encoded by 3*(LTA3 [AT3G52200] or AT3G13930 or AT1G54220).